Lysine degradation in Fusobacterium gonidiaformans ATCC 25563
Subsystem of 469615.12 (emmamglass/ProbioticsAndWomensHealth), a genome-scale metabolic model of Fusobacterium gonidiaformans ATCC 25563. It holds 6 reactions and 7 genes.
The model file names no subsystems; reactions are grouped by the subsystem or pathway that their identifiers have in BiGG, VMH, KEGG or MetaCyc, so a group may be only a fragment of its pathway.
The model names genes by KEGG entries, such as fgo:C4N16_05130. These are probably homologs, not this organism's own genes.

- L-3-Aminobutyryl-CoA → NH3 + Crotonyl-CoA in the cytosol. L-3-Aminobutyryl-CoA ammonia-lyase (EC 4.3.1.14), encoded by fgo:C4N16_05130.
- D-Lysine ⇌ 2,5-Diaminohexanoate in the cytosol. D-2,6-Diaminohexanoic acid 5,6-aminomutase (EC 5.4.3.4), encoded by fgo:C4N16_05165 or fgo:C4N16_05160.
- Acetoacetate + Butyryl-CoA ⇌ Acetoacetyl-CoA + Butyrate in the cytosol. Butanoyl-CoA:acetoacetate CoA-transferase (EC 2.8.3.9), encoded by fgo:C4N16_03300 or fgo:C4N16_03295.
- L-Lysine ⇌ L-beta-Lysine in the cytosol. L-Lysine 2,3-aminomutase (EC 5.4.3.2), encoded by fgo:C4N16_05145.
- L-beta-Lysine ⇌ (3S,5S)-3,5-Diaminocaproate in the cytosol. (3S)-3,6-Diaminohexanoate 5,6-aminomutase (EC 5.4.3.3), encoded by fgo:C4N16_05165 or fgo:C4N16_05160.
- (3S,5S)-3,5-Diaminocaproate + H2O + NAD ⇌ (S)-5-Amino-3-oxohexanoate + NADH + NH3 + H+ in the cytosol. L-erythro-3,5-diaminohexanoate:NAD+ oxidoreductase (deaminating) (EC 1.4.1.11), encoded by fgo:C4N16_05140.